SRR9275472.asm1 (Gibbons-Lab/2021_microbiome_course_data), a genome-scale metabolic model of an organism or community that the file does not name: subsystems with one or two reactions
The model file names no subsystems; reactions are grouped by the subsystem or pathway that their identifiers have in BiGG, VMH, KEGG or MetaCyc, so a group may be only a fragment of its pathway.

1 2 Propanediol Catabolism
1. R Propane 1 2 diol dehydratase (12PPDRDH)
   (R)-Propane-1,2-diol -> H2O + Propanal  (cytosol)

Pantothenate and CoA biosynthesis
1. 2-dehydropantoate formaldehyde-lyase (3-methyl-2-oxobutanoate-forming) (2DHPFALDL), EC 2.1.2.11, 4.1.2.12
   2-Dehydropantoate <-> 3-Methyl-2-oxobutanoate + Formaldehyde  (cytosol)

Ubiquinone and other terpenoid-quinone biosynthesis
1. 2 succinyl 6 hydroxy 2 4 cyclohexadiene 1 carboxylate synthase (2S6HCCi), EC 2.2.1.9, 2.5.1.64, 4.1.1.71, 4.1.3.-, 4.2.99.20
   2-Oxoglutarate + H+ + Isochorismate <-> 2-Succinyl-6-hydroxy-2,4-cyclohexadiene-1-carboxylate + CO2 + Pyruvate  (cytosol)
2. R05611 (OPP)
   All-trans-Heptaprenyl diphosphate + Isopentenyl diphosphate -> All-trans-Octaprenyl diphosphate + Diphosphate  (cytosol)

Aromatic Compounds Degradation, B Ketoadipate pathway
1. 3-oxoadipate CoA-transferase (3OADPCOAT), EC 2.8.3.6
   3-Oxoadipate + Succinyl-CoA -> 3-Oxoadipyl-CoA + Succinate  (cytosol)

Benzoate degradation
1. 3-oxoadipyl-CoA thiolase (3OXCOAT), EC 2.3.1.16, 2.3.1.174
   Coenzyme A + 3-Oxoadipyl-CoA -> Acetyl-CoA + Succinyl-CoA  (cytosol)

Urea cycle and metabolism of amino groups
1. 4-Aminobutyraldehyde:NAD+ oxidoreductase (4ABUTD), EC 1.2.1.3
   4-Aminobutanal + H2O + Nicotinamide adenine dinucleotide phosphate <-> 4-Aminobutanoate + 2 H+ + Nicotinamide adenine dinucleotide phosphate - reduced  (cytosol)
   Genes: k141_69_52

Aromatic Acid Breakdown
1. Aldehyde dehydrogenase  4 hydroxyphenylacetaldehyde  NAD (4HALDD), EC 1.2.1.53
   4-Hydroxyphenylacetaldehyde + H2O + Nicotinamide adenine dinucleotide <-> 4-Hydroxyphenylacetate + 2 H+ + Nicotinamide adenine dinucleotide - reduced  (cytosol)
   Genes: k141_69_52

PHB byosynthesis
1. Acetoacetyl CoA reductase (AACOAR_syn), EC 1.1.1.36
   Acetoacetyl-CoA + H+ + Nicotinamide adenine dinucleotide phosphate - reduced <-> (R)-3-Hydroxybutyryl-CoA + Nicotinamide adenine dinucleotide phosphate  (cytosol)
   Genes: k141_58_51

Pentose and glucuronate interconversions
1. Alpha-N-arabinofuranosidase (ABFA)
   Alpha-L-Arabinan (3 subunits) + 2 H2O -> 3 L-Arabinose  (extracellular space)
   Genes: k141_75_17
2. Arabinose reductase (ARABR), EC 1.1.1.2, 1.1.1.21
   L-Arabinose + H+ + Nicotinamide adenine dinucleotide phosphate - reduced -> L Arabinitol + Nicotinamide adenine dinucleotide phosphate  (cytosol)
   Genes: k141_20_39

Aminosugars metabolism
1. Phosphoacetylglucosamine mutase (ACGAMPM), EC 5.4.2.3
   N-Acetyl-D-glucosamine 6-phosphate <-> N-Acetyl-D-glucosamine 1-phosphate  (cytosol)
   Genes: k141_96_15

Selenoamino acid metabolism
1. O3-Acetyl-L-serine acetate-lyase (adding hydrogen sulfide), cytosol (ACSERL), EC 2.5.1.47
   O-Acetyl-L-serine + Selenide -> Acetate + Selenocysteine  (cytosol)
   Genes: k141_69_19
2. Selenocysteine lyase (nadph) (SELCYSLY3)
   Nicotinamide adenine dinucleotide phosphate - reduced + Selenocysteine -> L-Alanine + Nicotinamide adenine dinucleotide phosphate + Selenide  (cytosol)
   Genes: k141_11_34

Alternate Carbon, Butanediol Metabolism
1. Acetoin dehydrogenase (ACTD2)
   R Acetoin + Coenzyme A + Nicotinamide adenine dinucleotide -> Acetaldehyde + Acetyl-CoA + H+ + Nicotinamide adenine dinucleotide - reduced  (cytosol)
   Genes: k141_61_35

Pyruvate Met
1. Acylphosphatase (2) (ACYP_2), EC 3.6.1.7
   Acetyl phosphate + H2O -> Acetate + H+ + Phosphate  (cytosol)
   Genes: k141_20_37

Lysine biosynthesis
1. E N-acetyl-L,L-diaminopimelate aminotransferase (ADAPAT), EC 2.6.1.-
   L-Glutamate + N-Acetyl-L-2-amino-6-oxopimelate <-> 2-Oxoglutarate + N6-Acetyl-LL-2,6-diaminoheptanedioate  (cytosol)
   Genes: k141_69_111
2. N-acetyl-L,L-diaminopimelate deacetylase (DAPDA), EC 3.5.1.47
   H2O + N6-Acetyl-LL-2,6-diaminoheptanedioate <-> LL-2,6-Diaminoheptanedioate + Acetate  (cytosol)
   Genes: k141_74_10

aminophosphonate metabolism
1. 2 aminoethylphosphonate pyruvate transaminase (AEPPYRTA), EC 2.6.1.37
   2-Aminoethylphosphonate + Pyruvate -> Phosphonoacetaldehyde + L-Alanine + H+  (cytosol)

Coenzymes and prosthetic groups
1. 4 amino 5 hydroxymethyl 2 methylpyrimidine synthetase (AHMMPS_1)
   5-amino-1-(5-phospho-D-ribosyl)imidazole + H2O -> 4-Amino-5-hydroxymethyl-2-methylpyrimidine + Glycolaldehyde + 0.5 O2 + Phosphate  (cytosol)
   Genes: k141_42_70

Amino acid metabolism: Cysteine and Methionine metabolism
1. O-aceytlhomoserine thiol lyase (AHSERL2_1)
   O Acetyl L homoserine + Hydrogen sulfide -> Acetate + L-Homocysteine + H+  (cytosol)
   Genes: k141_74_32

IMP Biosynthesis
1. Phosphoribosylaminoimidazole carboxylase (AIRCr), EC 4.1.1.21
   5-amino-1-(5-phospho-D-ribosyl)imidazole + CO2 <-> 5-amino-1-(5-phospho-D-ribosyl)imidazole-4-carboxylate + H+  (cytosol)
   Genes: k141_69_46 or k141_69_47 or (k141_69_46 and k141_69_47)

Stickland Reaction
1. Branched-chain-amino-acid transaminase (ILETA2)
   (S)-3-Methyl-2-oxopentanoate + L-Glutamate <-> 2-Oxoglutarate + L-Isoleucine  (cytosol)
   Genes: k141_11_51
2. D-alanine transaminase (ALATA_D), EC 2.6.1.21
   2-Oxoglutarate + D-Alanine <-> D-Glutamate + Pyruvate  (cytosol)
   Genes: k141_110_22

Glycerolipid metabolism
1. Alcohol dehydrogenase  glycerol  NADP (ALCD19y), EC 1.1.1.2, 1.1.1.21, 1.1.1.372, 1.1.1.72
   D-Glyceraldehyde + H+ + Nicotinamide adenine dinucleotide phosphate - reduced <-> Glycerol + Nicotinamide adenine dinucleotide phosphate  (cytosol)
   Genes: k141_20_39 or k141_37_98 or k141_69_64 or k141_75_51 or k141_9_8
2. D-Glyceraldehyde dehydrogenase (GLYALDDr), EC 1.2.1.3
   D-Glyceraldehyde + H2O + Nicotinamide adenine dinucleotide -> (R)-Glycerate + 2 H+ + Nicotinamide adenine dinucleotide - reduced  (cytosol)
   Genes: k141_69_52

Lysine degradation
1. ALDH_1
   H2O + (S)-Methylmalonate semialdehyde + Nicotinamide adenine dinucleotide <-> 2 H+ + Methylmalonate + Nicotinamide adenine dinucleotide - reduced  (cytosol)
2. GCDH
   Glutaryl-CoA mitochondria <-> Crotonoyl-CoA + CO2 + H+  (cytosol)

Other Amino Acid Metabolism
1. Amidase (AMID4), EC 3.5.1.4
   Acetamide + H2O -> Acetate + Ammonium  (cytosol)
   Genes: k141_58_111
2. Choline dehydrogenase (CHOLD), EC 1.1.1.1
   Choline + Nicotinamide adenine dinucleotide -> Betaine aldehyde + H+ + Nicotinamide adenine dinucleotide - reduced  (cytosol)
   Genes: k141_37_98 or k141_75_51

Phenylalanine, tyrosine and tryptophan biosynthesis
1. Anthranilate synthase 2 (ANS2), EC 4.1.3.27
   Chorismate + Ammonium -> Anthranilate + H2O + H+ + Pyruvate  (cytosol)
   Genes: k141_49_68 or k141_70_28 or (k141_49_68 and k141_70_28)

beta-Alanine metabolism
1. B alanine pyruvate aminotransferase (APATr), EC 2.6.1.18
   Beta-Alanine + Pyruvate <-> L-Alanine + Malonate semialdehyde  (cytosol)
   Genes: k141_49_42

Cofactor and Prosthetic Group Biosynthesis, Pantothenate and CoA Biosynthesis
1. ATP:pantetheine-4'-phosphate adenylyltransferase (APPAT), EC 2.7.7.3
   ATP + H+ + Pantetheine 4'-phosphate -> Dephospho-CoA + Diphosphate  (cytosol)
   Genes: k141_58_6

Cell Envelope Biosynthesis, Cellulose Metabolism
1. Beta glucosidase  periplasmic (BGLApp)
   Cellobiose + H2O -> 2 D-Glucose  (periplasm)
   Genes: k141_37_7

Other function
1. Choline dehydrogenase  FAD dependent (CHOLD2), EC 1.1.99.1
   Choline + Flavin adenine dinucleotide oxidized -> Betaine aldehyde + Flavin adenine dinucleotide reduced  (cytosol)
   Genes: k141_62_20

Carbon metabolism
1. MNXR26399 (COCO2)
   Carbon monoxide + 2 Oxidized ferredoxin + H2O <-> CO2 + 2 Reduced ferredoxin + 2 H+  (cytosol)

Membrane bioenergetics
1. Menaquinol oxidase  71 protons (CYTB_B2)
   2 H+ [cytosol] + Menaquinol 7 [cytosol] + 0.5 O2 [cytosol] -> H2O [cytosol] + 2 H+ [extracellular space] + Menaquinone 7 [cytosol]
   Genes: k141_55_2
2. FMN reductase  NADPH dependent (FMNRy)
   FMN C17H19N4O9P + H+ + Nicotinamide adenine dinucleotide phosphate - reduced -> Flavin mononucleotide reduced C17H21N4O9P + Nicotinamide adenine dinucleotide phosphate  (cytosol)

Alternate Carbon and Nitrogen source, Ectoine Metabolism
1. DABA aminotransferase (DABAAT2)
   L-2,4-Diaminobutanoate + 2-Oxoglutarate + H+ <-> L-Aspartate 4-semialdehyde + L-Glutamate  (cytosol)
   Genes: k141_49_42

One carbon pool by folate
1. Dihydrofolate reductase (NAD+) (DHFR2i), EC 1.5.1.3
   7,8-Dihydrofolate + H+ + Nicotinamide adenine dinucleotide - reduced -> Nicotinamide adenine dinucleotide + 5,6,7,8-Tetrahydrofolate  (cytosol)
   Genes: k141_37_107
2. Glycine cleavage complex (GCCb), EC 2.1.2.10
   S Aminomethyldihydrolipoylprotein CH6NS2X + 5,6,7,8-Tetrahydrofolate -> Dihydrolipolprotein H2S2X + 5,10-Methylenetetrahydrofolate + Ammonium  (cytosol)

Alternate Carbon, Ascorbate and Aldarate Metabolism
1. 2 5 diketo D gluconate reductase (DKGLCNR3)
   2,5-diketo-D-gluconate + H+ + Nicotinamide adenine dinucleotide phosphate - reduced -> 2-Dehydro-D-gluconate + Nicotinamide adenine dinucleotide phosphate  (cytosol)
   Genes: k141_20_39
2. Glucoronate dehydrogenase (GLCURDH)
   D-Glucuronate + H2O + Nicotinamide adenine dinucleotide <-> D-Glucarate + 2 H+ + Nicotinamide adenine dinucleotide - reduced  (cytosol)

Alternate Carbon and Nitrogen source, D Amino acids Metabolism
1. Methionine racemase (DLMETR)
   L-Methionine <-> D-Methionine  (cytosol)

Pyrimidine catabolism
1. Dihydrouracil dehydrogenase (NADP) (DURAD), EC 1.3.1.2
   5,6-dihydrouracil + Nicotinamide adenine dinucleotide phosphate <-> H+ + Nicotinamide adenine dinucleotide phosphate - reduced + Uracil  (cytosol)
   Genes: k141_52_10 or (k141_52_10 and k141_83_75)

Methionine Salvage
1. Enolase-phosphatase E1 (ENOPH), EC 3.1.3.77
   2,3-diketo-5-methylthio-1-phosphopentane + H2O -> 1,2-Dihydroxy-5-(methylthio)pent-1-en-3-one + Phosphate  (cytosol)

Cholesterol metabolism
1. Farnesyltranstransferase (FRTT), EC 2.5.1.29
   Farnesyl diphosphate + Isopentenyl diphosphate -> Geranylgeranyl diphosphate + Diphosphate  (cytosol)
   Genes: k141_110_27 or k141_42_57
2. Hydroxymethylglutaryl CoA synthase (HMGCOAS), EC 2.3.3.10
   Acetoacetyl-CoA + Acetyl-CoA + H2O -> Coenzyme A + H+ + Hydroxymethylglutaryl CoA  (cytosol)

Glucan Metabolism
1. Glucan hydrolysis by beta-1,4- and beta-1,3 glucosidase (GLS)
   Beta-1,3/1,4-glucan (Barley, n=4, Glc beta1->3,4 Glc) + 3 H2O -> 4 D-Glucose  (cytosol)
   Genes: k141_37_7 or k141_62_7
2. Glucan hydrolysis by beta-1,4- and beta-1,3 glucosidase (GLS2)
   Beta-1,3/1,4-glucan (Barley, n=6, Glc beta1->3,4 Glc) + 5 H2O -> 6 D-Glucose  (cytosol)
   Genes: k141_37_7 or k141_62_7

Glutathione metabolism
1. Glutathione peridoxase (GTHPi), EC 1.11.1.9
   2 Reduced glutathione + Hydrogen peroxide -> Oxidized glutathione + 2 H2O  (cytosol)
   Genes: k141_49_49

Hydrogen production
1. Bidirectional [NiFe] Hydrogenase (H2ASE_syn), EC 1.12.1.3, 1.12.1.5
   H+ + Nicotinamide adenine dinucleotide phosphate - reduced <-> Hydrogen + Nicotinamide adenine dinucleotide phosphate  (cytosol)

Lipids
1. 3 hydroxyacyl CoA dehydrogenase (HACOADr)
   3-Hydroxy-2-methylpropanoate + Nicotinamide adenine dinucleotide -> H+ + S Methylmalonate semialdehyde + Nicotinamide adenine dinucleotide - reduced  (cytosol)
2. B-ketoacyl synthetase (n-C14:0) (KAS2), EC 2.3.1.41
   Acetyl-CoA + 17 H+ + 6 Malonyl CoA + 12 Nicotinamide adenine dinucleotide phosphate - reduced -> 6 CO2 + 7 Coenzyme A + 5 H2O + 12 Nicotinamide adenine dinucleotide phosphate + Tetradecanoate (n-C14:0)  (cytosol)
   Genes: k141_83_40

Phenylacetyl-CoA pathway
1. 3-hydroxyadipyl-CoA dehydrogenase (HADPCOADH)
   (3S)-3-Hydroxyadipyl-CoA -> Hydrogen + 3-Oxoadipyl-CoA  (cytosol)
   Genes: k141_42_15

Sulfite metabolism
1. 3-Mercaptopyruvate:Cyanide Sulfurtransferase (HMR_6515)
   Mercaptopyruvate + Sulfite -> Pyruvate + Thiosulfate  (cytosol)

Citrate cycle (TCA cycle)
1. Isocitrate dehydrogenase (NAD) (ICDHx), EC 1.1.1.286, 1.1.1.41
   Isocitrate + Nicotinamide adenine dinucleotide <-> 2-Oxoglutarate + CO2 + Nicotinamide adenine dinucleotide - reduced  (cytosol)
   Genes: k141_28_11

Fatty acid elongation
1. B-ketoacyl synthetase (palmitate, n-C16:0) (KAS8), EC 2.3.1.41, 2.3.1.85
   Acetyl-CoA + 20 H+ + 7 Malonyl CoA + 14 Nicotinamide adenine dinucleotide phosphate - reduced -> 7 CO2 + 8 Coenzyme A + 6 H2O + Hexadecanoate (n-C16:0) + 14 Nicotinamide adenine dinucleotide phosphate  (cytosol)
   Genes: k141_83_40

L-alpha-aminoadipic acid (L-AAA) biosynthesis
1. R00457 (LAT)
   2-Oxoglutarate + L-Lysine <-> L 2 Aminoadipate 6 semialdehyde + L-Glutamate  (cytosol)

Laminarine Metabolism
1. Laminaribiase (LMN2)
   H2O + Laminaribiose -> 2 D-Glucose  (cytosol)
   Genes: k141_37_7 or k141_62_7

Mannan Metabolism
1. Mannase (MANA2)
   H2O + Mannotriose (beta-1,4) -> D-Mannose + Mannobiose (beta-1,4)  (cytosol)
2. Mannase (MANA1)
   H2O + Mannobiose (beta-1,4) -> 2 D-Mannose  (cytosol)

Alternate Carbon
1. Manose epimerase (MANE)
   D-Mannose <-> D-Glucose  (cytosol)
   Genes: k141_50_114

Terpenoid backbone biosynthesis
1. MECDPDH4E
   2-C-methyl-D-erythritol 2,4-cyclodiphosphate + Reduced ferredoxin + H+ <-> Oxidized ferredoxin + 1-hydroxy-2-methyl-2-(E)-butenyl 4-diphosphate + H2O  (cytosol)
   Genes: k141_42_54
2. 2C-methyl-D-erythritol 2,4 cyclodiphosphate dehydratase (MECDPDH_syn)
   2-C-methyl-D-erythritol 2,4-cyclodiphosphate + Nicotinamide adenine dinucleotide phosphate - reduced -> 1-hydroxy-2-methyl-2-(E)-butenyl 4-diphosphate + H2O + Nicotinamide adenine dinucleotide phosphate  (cytosol)
   Genes: k141_42_54

Inositol phosphate metabolism
1. 1D-myo-inositol-3-phosphate lyase (isomerizing) (MI3PS), EC 5.5.1.4
   D-Glucose 6-phosphate <-> 1D-myo-Inositol 3-phosphate  (cytosol)
2. 1D-myo-Inositol 3-phosphate phosphohydrolase (MI3PP), EC 3.1.3.25
   H2O + 1D-myo-Inositol 3-phosphate -> Myo-Inositol + Phosphate  (cytosol)
   Genes: k141_62_45

Propanoate metabolism
1. (S)-Methylmalonate semialdehyde:NAD+ oxidoreductase (CoA-propanoylating) (MMTSAO), EC 1.2.1.27
   Coenzyme A + (S)-Methylmalonate semialdehyde + Nicotinamide adenine dinucleotide -> CO2 + Nicotinamide adenine dinucleotide - reduced + Propanoyl-CoA  (cytosol)
2. Propionyl-CoA carboxylase (PPCOAC), EC 6.4.1.3
   ATP + Bicarbonate + Propanoyl-CoA -> ADP + H+ + (S)-Methylmalonyl-CoA + Phosphate  (cytosol)
   Genes: k141_55_9 or (k141_55_10 and k141_55_9)

Sulfur metabolism
1. Metanesulfonate reductase  NADPH2 (MSULR), EC 1.8.2.2
   Methanethiol + 3 H2O + 3 Nicotinamide adenine dinucleotide phosphate <-> 4 H+ + Methanesulfonate + 3 Nicotinamide adenine dinucleotide phosphate - reduced  (cytosol)
2. PAPSSH, EC 3.6.2.2
   2 H+ + Adenosine 3',5'-bisphosphate + Sulfate <-> H2O + 3'-Phosphoadenylyl sulfate  (cytosol)

Channel-type facilitator
1. Nitrite transport, extracellular (NARK)
   Nitrite [cytosol] <-> Nitrite [extracellular space]
   Genes: k141_69_146
2. Cation Diffusion Facilitator (Cdf) Tcdb:2.A.4.2.3 (r2465_1)
   Zinc [extracellular space] -> Zinc [cytosol]
   Genes: k141_30_41

Other
1. Ammomnium proton dissociation (NH3c)
   H+ + Ammonia <-> Ammonium  (cytosol)
   Genes: none (spontaneous)

Biomass and maintenance functions
1. Nucleoside-triphosphatase (ATP) (NTP1), EC 3.6.1.15, 3.6.1.3, 3.6.1.5, 3.6.1.8, 3.6.3.1, 3.6.3.10, 3.6.3.11, 3.6.3.12, 3.6.3.14, 3.6.3.15, 3.6.3.16, 3.6.3.17, 3.6.3.18, 3.6.3.19, 3.6.3.2, 3.6.3.20, 3.6.3.21, 3.6.3.22, 3.6.3.23, 3.6.3.24, 3.6.3.25, 3.6.3.26, 3.6.3.27, 3.6.3.28, 3.6.3.29, 3.6.3.3, 3.6.3.30, 3.6.3.31, 3.6.3.32, 3.6.3.33, 3.6.3.34, 3.6.3.35, 3.6.3.36, 3.6.3.37, 3.6.3.38, 3.6.3.39, 3.6.3.4, 3.6.3.40, 3.6.3.41, 3.6.3.42, 3.6.3.43, 3.6.3.44, 3.6.3.46, 3.6.3.47, 3.6.3.48, 3.6.3.49, 3.6.3.5, 3.6.3.50, 3.6.3.51, 3.6.3.52, 3.6.3.53, 3.6.3.54, 3.6.3.6, 3.6.3.7, 3.6.3.8, 3.6.3.9, 3.6.4.1, 3.6.4.10, 3.6.4.11, 3.6.4.12, 3.6.4.13, 3.6.4.2, 3.6.4.3, 3.6.4.4, 3.6.4.5, 3.6.4.6, 3.6.4.7, 3.6.4.8, 3.6.4.9
   ATP + H2O -> ADP + H+ + Phosphate  (cytosol)
   Genes: k141_83_47
2. ATP maintenance requirement (ATPM), EC 3.6.1.15, 3.6.1.3, 3.6.1.5
   ATP + H2O -> ADP + H+ + Phosphate  (cytosol)

Nitrite metabolism
1. NTRARz
   Nitrate + Reduced thioredoxin -> H2O + Nitrite + Oxidized thioredoxin  (cytosol)
   Genes: k141_49_49

ORN transport
1. Ornithine transport via ABC system (ORNabc), EC 3.6.3.21
   ATP [cytosol] + H2O [cytosol] + Ornithine [extracellular space] -> ADP [cytosol] + H+ [cytosol] + Ornithine [cytosol] + Phosphate [cytosol]
   Genes: k141_42_35

TCA cycle
1. Pyruvate carboxylase (PC), EC 6.4.1.1
   ATP + Bicarbonate + Pyruvate -> ADP + H+ + Oxaloacetate + Phosphate  (cytosol)
   Genes: k141_55_10
2. Pyruvate dehydrogenase (dihydrolipoamide dehydrogenase) reversible (PDHcr), EC 1.8.1.4
   Dihydrolipoamide + Nicotinamide adenine dinucleotide -> H+ + Lipoamide + Nicotinamide adenine dinucleotide - reduced  (cytosol)
   Genes: k141_69_98 or k141_75_3

Gluconeogenesis
1. Pyruvate dehydrogenase (lipoamide) (PDHa), EC 1.2.4.1
   H+ + Lipoamide + Pyruvate -> S-Acetyldihydrolipoamide + CO2  (cytosol)
   Genes: k141_75_3
2. Pyruvate dehydrogenase (dihydrolipoamide) reversible (PDHbr), EC 2.3.1.12, 2.3.1.168
   S-Acetyldihydrolipoamide + Coenzyme A <-> Acetyl-CoA + Dihydrolipoamide  (cytosol)

Vitamin B6 metabolism
1. Pyridoxamine-pyruvic transaminase (PDYXPT_c)
   Pyridoxamine + Pyruvate <-> L-Alanine + Pyridoxal  (cytosol)
2. Pyridoxine:NADP+ 4-oxidoreductase (PYDXOR), EC 1.1.1.65
   H+ + Nicotinamide adenine dinucleotide phosphate - reduced + Pyridoxal -> Nicotinamide adenine dinucleotide phosphate + Pyridoxine  (cytosol)
   Genes: k141_58_4

Phenylalanine metabolism
1. Phenethylamine oxidase (PEAMNO), EC 1.4.3.21, 1.4.3.22, 1.4.3.4, 1.4.3.6
   H2O + O2 + Phenethylamine -> Hydrogen peroxide + Ammonium + Phenylacetaldehyde  (cytosol)

Aromatic Compounds Degradation, Phenylacetyl CoA Catabolom
1. Phenethylamine pqq  oxidoreductase  deaminating (PEAMNO2pp)
   H2O + Phenethylamine + Pyrroloquinoline-quinone -> Ammonium + Phenylacetaldehyde + Reduced pyrroloquinoline-quinone  (periplasm)

Pyruvate metabolism/TCA Reactions
1. Phosphoenolpyruvate carboxylase (PEPC)
   Bicarbonate + Phosphoenolpyruvate -> Oxaloacetate + Phosphate  (cytosol)
   Genes: k141_49_54

Phosphonate and phosphate metabolism
1. PHHL2
   Phosphonoacetaldehyde + H2O + H+ + Nicotinamide adenine dinucleotide -> Nicotinamide adenine dinucleotide - reduced + Phosphonoacetate  (cytosol)
   Genes: k141_69_52
2. PHHL
   H2O + Phosphonoacetate <-> Acetate + 3 H+ + Phosphate  (cytosol)

Calvin cycle/Pentose phosphate pathway
1. Phosphoketolase (fructose-6-phosphate utilizing) (PKETF)
   D-Fructose 6-phosphate + Phosphate -> Acetyl phosphate + D-Erythrose 4-phosphate + H2O  (cytosol)
   Genes: k141_74_5

Inorganic polyphosphates metabolism
1. Polyphosphate utilization  GDP dependent (PPK50_B)
   47 GDP + Polyphosphate 50 -> 47 GTP + Inorganic triphosphate  (cytosol)
   Genes: k141_5_15
2. Polyphosphate kinase  PolyP synthesis (PPK50r)
   47 ATP + Inorganic triphosphate <-> 47 ADP + Polyphosphate 50  (cytosol)
   Genes: k141_5_15

Translation
1. Pseudouridylate synthase (PSUDS)
   Alpha-D-Ribose 5-phosphate + Uracil -> H2O + Pseudouridine 5 phosphate  (cytosol)
   Genes: k141_42_79 or k141_96_2

Raffinose Metabolism
1. Raffinose hydrolyzing enzyme (RAFH), EC 3.2.1.26
   H2O + Raffinose -> D-Fructose + Melibiose  (cytosol)
   Genes: k141_42_61

Alternate Carbon source
1. Raffinose hydrolase (RAFHpp), EC 3.2.1.26
   H2O + Raffinose -> D-Fructose + Melibiose  (periplasm)
   Genes: k141_42_61

Oxidoreduction of electron transfer metabolites
1. Succinyl-coA reductase (NADPH) (SSCOARy), EC 1.2.1.76
   H+ + Nicotinamide adenine dinucleotide phosphate - reduced + Succinyl-CoA <-> Coenzyme A + Nicotinamide adenine dinucleotide phosphate + Succinic semialdehyde  (cytosol)
   Genes: k141_75_51

Thiamin Biosynthesis
1. THZSN
   L-Cysteine + 1-deoxy-D-xylulose + L-Tyrosine -> 4-Hydroxy-benzyl alcohol + 4-Methyl-5-(2-hydroxyethyl)-thiazole + CO2 + H2O + 2 H+ + Ammonium + Pyruvate  (cytosol)
   Genes: k141_69_118

Aminosugar metabolism
1. UDP-N-acetyl-D-glucosamine 2-epimerase (Hydrolysis) (UAG2EMA), EC 3.2.1.183, 5.1.3.14, 5.1.3.7
   H2O + UDP-N-acetyl-D-glucosamine <-> N-Acetyl-D-mannosamine + H+ + UDP  (cytosol)
   Genes: k141_37_53
2. UDP-N-acetylglucosamine 4-epimerase (UAG4Ei), EC 5.1.3.2, 5.1.3.7
   UDP-N-acetyl-D-glucosamine <-> UDP-N-acetyl-D-galactosamine  (cytosol)
   Genes: k141_37_128

Peptidoglycan Metabolism
1. UDP-N-acetylglucosamine-N-acetylmuramyl-(pentapeptide)pyrophosphoryl-undecaprenol N-acetylglucosamine transferase (UAGPT2), EC 2.4.1.227
   Undecaprenyl-diphospho-N-acetylmuramoyl-L-alanyl-gamma-D-glutamyl-L-lysyl-D-alanyl-D-alanine + UDP-N-acetyl-D-glucosamine -> H+ + Undecaprenyl-diphospho-N-acetylmuramoyl-(N-acetylglucosamine)-L-alanyl-gamma-D-glutamyl-L-lysyl-D-alanyl-D-alanine + UDP  (cytosol)
   Genes: k141_20_7